One subsystem of ModelinRefCondition_fprica (SystemsBioinformatics/cbmpy), a genome-scale metabolic model of an organism or community that the file does not name: 16 reactions.
The model file names no subsystems; reactions are grouped by the subsystem or pathway that their identifiers have in BiGG, VMH, KEGG or MetaCyc, so a group may be only a fragment of its pathway.

- 3 ADP [cytosol] + 3 Phosphate [cytosol] + 14 H+ [periplasm] -> 3 ATP [cytosol] + 11 H+ [cytosol] + 3 H2O [cytosol]. ATP synthase (four protons for one ATP) (periplasm) (EC 3.6.3.14), no gene assigned.
- 4 H+ [cytosol] + NADPH [cytosol] + Plastoquinone [thylakoid lumen] -> NADP+ [cytosol] + 3 H+ [thylakoid lumen] + Plastoquinol [thylakoid lumen]. NAD(P)H dehydrogenase (plastoquinone-8 & 3 protons) (tilacoide), no gene assigned.
- NAD+ + NADPH -> NADH + NADP+ in the cytosol. NAD transhydrogenase (EC 1.6.1.1, 1.6.1.2, 1.6.1.3), no gene assigned.
- H+ + NADPH + Oxidized thioredoxin -> NADP+ + Reduced thioredoxin in the cytosol. thioredoxin reductase (NADPH) (EC 1.6.4.5, 1.8.1.9), no gene assigned.
- 4 H+ [cytosol] + NADH [cytosol] + Plastoquinone [thylakoid lumen] -> NAD+ [cytosol] + 3 H+ [thylakoid lumen] + Plastoquinol [thylakoid lumen]. NAD(P)H dehydrogenase (plastoquinone-8 & 3 protons) (tilacoide), no gene assigned.
- Ubiquinone-8 [cytosol] + FADH2 [extracellular space] <-> Ubiquinol-8 [cytosol] + FAD [cytosol]. Succinate dehyrdogenase, no gene assigned.
- 3 ADP [cytosol] + 3 Phosphate [cytosol] + 14 H+ [thylakoid lumen] -> 3 ATP [cytosol] + 11 H+ [cytosol] + 3 H2O [cytosol]. ATP synthetase(u), no gene assigned.
- H+ [cytosol] + NADH [cytosol] + Plastoquinone [thylakoid lumen] -> NAD+ [cytosol] + Plastoquinol [thylakoid lumen]. NADH dehydrogenase 2 (plastoquinone-8) (tilacoide), no gene assigned.
- H+ + NADH + Ubiquinone-8 -> NAD+ + Ubiquinol-8 in the cytosol. NADH dehydrogenase (ubiquinone-8 ), no gene assigned.
- 4 H+ [cytosol] + NADPH [cytosol] + Plastoquinone [periplasm] -> NADP+ [cytosol] + 3 H+ [periplasm] + Plastoquinol [periplasm]. NAD(P)H dehydrogenase (plastoquinone-8 & 3 protons) (periplasm), no gene assigned.
- 2 H+ [cytosol] + Plastoquinol [periplasm] + 2 Ferricytochrome c6 [periplasm] -> 4 H+ [periplasm] + Plastoquinone [periplasm] + 2 Ferrocytochrome c6 [periplasm]. cytochrome b6/f complex periplasm, no gene assigned.
- 4 H+ [cytosol] + 2 Ferrocytochrome c6 [periplasm] + 0.5 O2 [periplasm] -> 2 H+ [periplasm] + 2 Ferricytochrome c6 [periplasm] + H2O [periplasm]. cytochrome c oxidase, synechocystis (2 protons), no gene assigned.
- 4 H+ [cytosol] + NADH [cytosol] + Plastoquinone [periplasm] -> NAD+ [cytosol] + 3 H+ [periplasm] + Plastoquinol [periplasm]. NAD(P)H dehydrogenase (plastoquinone-8 & 3 protons) (periplasm), no gene assigned.
- Plastoquinol + 0.5 O2 -> Plastoquinone + H2O in the periplasm. cytochrome oxidase bd (plastocianine-8_ 2 protons) (periplasm), no gene assigned.
- 2 H+ [cytosol] + 2 Plastocyanin(Cu2+) [periplasm] + Plastoquinol [periplasm] -> 4 H+ [periplasm] + 2 Plastocyanin(Cu+) [periplasm] + Plastoquinone [periplasm]. cytochrome b6/f complex periplasm, no gene assigned.
- 4 H+ [cytosol] + 2 Plastocyanin(Cu+) [periplasm] + 0.5 O2 [periplasm] -> 2 H+ [periplasm] + 2 Plastocyanin(Cu2+) [periplasm] + H2O [periplasm]. cytochrome c oxidase, synechocystis (2 protons periplasm), no gene assigned.

Subsystem: Oxidative Phosphorylation